Transport, Outer Membrane in an organism or community that the file does not name
Subsystem of iEC55989_1330 (pascalaldo/bigg_models_data), a genome-scale metabolic model of an organism or community that the file does not name. It holds 47 reactions and 24 genes.
The model file names no subsystems; reactions are grouped by the subsystem or pathway that their identifiers have in BiGG, VMH, KEGG or MetaCyc, so a group may be only a fragment of its pathway.

1. 1,4-alpha-D-glucan transport via diffusion (extracellular to periplasm) irreversible, EC 2.4.1.161
   1,4-alpha-D-glucan [extracellular space] → 1,4-alpha-D-glucan [periplasm]
   Genes: EC55989_4527

2. N-acetylneuraminate transport via diffusion (extracellular to periplasm)
   N-Acetylneuraminate [extracellular space] ⇌ N-Acetylneuraminate [periplasm]
   Genes: EC55989_0978 or EC55989_2470

3. adenosine transport via diffusion (extracellular to periplasm)
   Adenosine [extracellular space] ⇌ Adenosine [periplasm]
   Genes: EC55989_0420

4. Adenosylcobalimin transport via ton system (extermal)
   Adenosylcobalamin [extracellular space] + H+ [periplasm] → Adenosylcobalamin [periplasm] + H+ [cytosol]
   Genes: EC55989_4451 and (EC55989_1350 and EC55989_3422 and EC55989_3423)

5. aerobactin secretion (to extracellular)
   aerobactin minus Fe3 [periplasm] + H+ [periplasm] → aerobactin minus Fe3 [extracellular space] + H+ [cytosol]

6. aerobactin transport via ton system (extracellular)
   Aerobactin [extracellular space] + H+ [periplasm] → Aerobactin [periplasm] + H+ [cytosol]

7. Cobinamide transport via ton system (extermal)
   Cobinamide [extracellular space] + H+ [periplasm] → Cobinamide [periplasm] + H+ [cytosol]
   Genes: EC55989_4451 and (EC55989_1350 and EC55989_3422 and EC55989_3423)

8. Cob(1)alamin transport via ton system (extermal)
   Cob(I)alamin [extracellular space] + H+ [periplasm] → Cob(I)alamin [periplasm] + H+ [cytosol]
   Genes: EC55989_4451 and (EC55989_1350 and EC55989_3422 and EC55989_3423)

9. Chloramphenicol transport via TolC system
   Chloramphenicol [periplasm] + H+ [periplasm] → Chloramphenicol [extracellular space] + H+ [cytosol]
   Genes: EC55989_0476 and EC55989_2750 and EC55989_3451

10. Coprogen transport via ton system (extracellular)
   coprogen [extracellular space] + H+ [periplasm] → coprogen [periplasm] + H+ [cytosol]
   Genes: EC55989_1214 and (EC55989_1350 and EC55989_3422 and EC55989_3423)

11. copper transport out via proton antiport
   Cu+ [cytosol] + H+ [extracellular space] → Cu+ [extracellular space] + H+ [cytosol]
   Genes: EC55989_0563 and EC55989_0564 and EC55989_0565 and EC55989_0566

12. deoxyadenosine transport via diffusion (extracellular to periplasm)
   Deoxyadenosine [extracellular space] ⇌ Deoxyadenosine [periplasm]
   Genes: EC55989_0420

13. deoxycytidine transport via diffusion (extracellular to periplasm)
   Deoxycytidine [extracellular space] ⇌ Deoxycytidine [periplasm]
   Genes: EC55989_0420

14. Fatty acid (dodecanoate) transport via facilitated irreversible diffusion (extracellular to periplasm)
   Dodecanoate (n-C12:0) [extracellular space] → Dodecanoate (n-C12:0) [periplasm]
   Genes: EC55989_2588

15. Doxorubicin transport via TolC system
   doxorubicin [periplasm] + H+ [periplasm] → doxorubicin [extracellular space] + H+ [cytosol]
   Genes: EC55989_0476 and EC55989_2750 and EC55989_3451

16. deoxyuridine transport via diffusion (extracellular to periplasm)
   Deoxyuridine [extracellular space] ⇌ Deoxyuridine [periplasm]
   Genes: EC55989_0420

17. ferric-dicitrate transport via ton system (extracellular)
   Fe(III)dicitrate [extracellular space] + H+ [periplasm] → Fe(III)dicitrate [periplasm] + H+ [cytosol]
   Genes: EC55989_4964 and (EC55989_1350 and EC55989_3422 and EC55989_3423)

18. ferric 2,3-dihydroxybenzoylserine transport via ton system (extracellular)
   ferric 2,3-dihydroxybenzoylserine [extracellular space] + H+ [periplasm] → ferric 2,3-dihydroxybenzoylserine [periplasm] + H+ [cytosol]
   Genes: (EC55989_0849 and (EC55989_1350 and EC55989_3422 and EC55989_3423)) or (EC55989_2407 and (EC55989_1350 and EC55989_3422 and EC55989_3423))

19. Fe(III)hydroxamine transport via ton system (extracellular)
   Fe(III)hydroxamate [extracellular space] + H+ [periplasm] → Fe(III)hydroxamate [periplasm] + H+ [cytosol]
   Genes: EC55989_0144 and (EC55989_1350 and EC55989_3422 and EC55989_3423)

20. ferrichrome transport via ton system (extracellular)
   Ferrichrome [extracellular space] + H+ [periplasm] → Ferrichrome [periplasm] + H+ [cytosol]
   Genes: EC55989_0144 and (EC55989_1350 and EC55989_3422 and EC55989_3423)

21. Fe-enterobactin transport via ton system (extracellular)
   Fe-enterobactin [extracellular space] + H+ [periplasm] → Fe-enterobactin [periplasm] + H+ [cytosol]
   Genes: EC55989_0575 and (EC55989_1350 and EC55989_3422 and EC55989_3423)

22. ferroxamine transport via ton system (extracellular)
   ferroxamine [extracellular space] + H+ [periplasm] → ferroxamine [periplasm] + H+ [cytosol]
   Genes: EC55989_0144 and (EC55989_1350 and EC55989_3422 and EC55989_3423)

23. Fusidic acid transport via TolC system
   fusidic acid [periplasm] + H+ [periplasm] → fusidic acid [extracellular space] + H+ [cytosol]
   Genes: EC55989_0476 and EC55989_2750 and EC55989_3451

24. Guanine transport via diffusion (extracellular to periplasm)
   Guanine [extracellular space] ⇌ Guanine [periplasm]
   Genes: EC55989_0420

25. Hexadecanoate transport via facilitated irreversible diffusion (extracellular to periplasm)
   Hexadecanoate (n-C16:0) [extracellular space] → Hexadecanoate (n-C16:0) [periplasm]
   Genes: EC55989_2588

26. Hexadecenoate transport via facilitated irreversible diffusion (extracellular to periplasm)
   Hexadecenoate (n-C16:1) [extracellular space] → Hexadecenoate (n-C16:1) [periplasm]
   Genes: EC55989_2588

27. inosine transport via diffusion (extracellular to periplasm)
   Inosine [extracellular space] ⇌ Inosine [periplasm]
   Genes: EC55989_0420

28. maltohexaose transport via diffusion (extracellular to periplasm) irreversible
   Maltohexaose [extracellular space] → Maltohexaose [periplasm]
   Genes: EC55989_4527

29. maltopentaoseMaltotriose transport via diffusion (extracellular to periplasm) irreversible
   Maltopentaose [extracellular space] → Maltopentaose [periplasm]
   Genes: EC55989_4527

30. Maltotriose transport via diffusion (extracellular to periplasm) irreversible
   Maltotriose [extracellular space] → Maltotriose [periplasm]
   Genes: EC55989_4527

31. maltotetraoseMaltotriose transport via diffusion (extracellular to periplasm) irreversible
   Maltotetraose [extracellular space] → Maltotetraose [periplasm]
   Genes: EC55989_4527

32. maltoseMaltotriose transport via diffusion (extracellular to periplasm) irreversible
   Maltose [extracellular space] → Maltose [periplasm]
   Genes: EC55989_4527

33. Minocycline transport via TolC system
   H+ [periplasm] + minocycline [periplasm] → H+ [cytosol] + minocycline [extracellular space]
   Genes: EC55989_0476 and EC55989_2750 and EC55989_3451

34. myo-inositol phosphate transport via diffusion (extracellular to periplasm)
   myo-Inositol hexakisphosphate [extracellular space] → myo-Inositol hexakisphosphate [periplasm]

35. Octadecanoate transport via facilitated irreversible diffusion (extracellular to periplasm)
   octadecanoate (n-C18:0) [extracellular space] → octadecanoate (n-C18:0) [periplasm]
   Genes: EC55989_2588

36. Octadecenoate (n-C18:1) transport via facilitated irreversible diffusion (extracellular to periplasm)
   octadecenoate (n-C18:1) [extracellular space] → octadecenoate (n-C18:1) [periplasm]
   Genes: EC55989_2588

37. protoheme transport irreversible out via diffusion (periplasm to extracellular)
   Protoheme [periplasm] → Protoheme [extracellular space]

38. Tetradecanoate transport via facilitated irreversible diffusion (extracellular to periplasm)
   tetradecanoate (n-C14:0) [extracellular space] → tetradecanoate (n-C14:0) [periplasm]
   Genes: EC55989_2588

39. Tetradecenoate transport via facilitated irreversible diffusion (extracellular to periplasm)
   tetradecenoate (n-C14:1) [extracellular space] → tetradecenoate (n-C14:1) [periplasm]
   Genes: EC55989_2588

40. Tetracycline transport via TolC system
   H+ [periplasm] + tetracycline [periplasm] → H+ [cytosol] + tetracycline [extracellular space]
   Genes: EC55989_0476 and EC55989_2750 and EC55989_3451

41. uridine transport via diffusion (extracellular to periplasm)
   Uridine [extracellular space] ⇌ Uridine [periplasm]
   Genes: EC55989_0420

42. Salmochelin S4 Fe III transport via ton system extracellular
   H+ [periplasm] + Salmochelin-S4-Fe-III [extracellular space] → H+ [cytosol] + Salmochelin-S4-Fe-III [periplasm]
   Genes: (EC55989_0575 or EC55989_2407) and (EC55989_1350 and EC55989_3422 and EC55989_3423)

43. 4-hydroxyphenylacetate transport via diffusion (extracellular to periplasm)
   4-Hydroxyphenylacetate [extracellular space] ⇌ 4-Hydroxyphenylacetate [periplasm]
   Genes: EC55989_0265 or EC55989_0978 or EC55989_1512 or EC55989_2470

44. Novobiocin transport via diffusion (extracellular to periplasm)
   novobiocin [extracellular space] ⇌ novobiocin [periplasm]
   Genes: none (spontaneous)

45. Novobiocin transport via TolC system
   H+ [periplasm] + novobiocin [periplasm] → H+ [cytosol] + novobiocin [extracellular space]
   Genes: EC55989_0476 and EC55989_2750 and EC55989_3451

46. Rifampin transport via diffusion (extracellular to periplasm)
   rifampin [extracellular space] ⇌ rifampin [periplasm]
   Genes: none (spontaneous)

47. Rifampin transport via TolC system
   H+ [periplasm] + rifampin [periplasm] → H+ [cytosol] + rifampin [extracellular space]
   Genes: EC55989_0476 and EC55989_2750 and EC55989_3451